EMBL GEMs Streptococcus parauberis KCTC 11537, a genome-scale metabolic model of Streptococcus parauberis KCTC 11537: subsystems with one or two reactions
The model file names no subsystems; reactions are grouped by the subsystem or pathway that their identifiers have in BiGG, VMH, KEGG or MetaCyc, so a group may be only a fragment of its pathway.

1. 3-oxoadipate CoA-transferase, EC 2.8.3.6
   Succinyl-CoA + 3-Oxoadipate → 3-Oxoadipyl-CoA + Succinate  (cytosol)
Subsystem: Aromatic Compounds Degradation, B Ketoadipate pathway

1. 3-oxoadipyl-CoA thiolase, EC 2.3.1.174
   CoA + 3-Oxoadipyl-CoA → Acetyl-CoA + Succinyl-CoA  (cytosol)
   Genes: WP_013793787.1 or WP_013794527.1
Subsystem: Benzoate degradation

1. Acetolactate decarboxylase, EC 4.1.1.5
   (S)-2-Acetolactate + H+ → CO2 + R Acetoin  (cytosol)
   Genes: WP_003107129.1
Subsystem: Carbohydrate Metabolism

1. Acetyl-CoA synthase (propionate), EC 6.2.1.17
   ATP + CoA + Propionate (n-C3:0) → AMP + Propanoyl-CoA + Diphosphate  (cytosol)
Subsystem: Propanoate metabolism

1. Acylphosphatase (2), EC 3.6.1.7
   Acetyl phosphate + H2O → Acetate + H+ + Phosphate  (cytosol)
   Genes: WP_003102554.1
Subsystem: Pyruvate Met

1. Phosphoribosylaminoimidazole carboxylase  ATP dependent
   5-amino-1-(5-phospho-D-ribosyl)imidazole + ATP + CO2 + H2O → 5-amino-1-(5-phospho-D-ribosyl)imidazole-4-carboxylate + ADP + 2 H+ + Phosphate  (cytosol)
   Genes: WP_003107462.1 and WP_013793587.1
Subsystem: Purine metabolism (De novo)

1. Phosphoribosylaminoimidazole carboxylase, EC 4.1.1.21
   5-amino-1-(5-phospho-D-ribosyl)imidazole + CO2 ⇌ 5-amino-1-(5-phospho-D-ribosyl)imidazole-4-carboxylate + H+  (cytosol)
Subsystem: IMP Biosynthesis

1. Pyruvate dehydrogenase (dihydrolipoamide dehydrogenase) reversible, EC 1.8.1.4
   NAD+ + Dihydrolipoamide → H+ + NADH + Lipoamide  (cytosol)
   Genes: WP_013794066.1
2. Oxoglutarate dehydrogenase (lipoamide), EC 1.2.4.2
   2-Oxoglutarate + H+ + Lipoamide ⇌ CO2 + S Succinyldihydrolipoamide  (cytosol)
Subsystem: TCA cycle

1. Aldehyde dehydrogenase  formaldehyde  NAD, EC 1.2.1.46
   Formaldehyde + H2O + NAD+ → Formate + 2 H+ + NADH  (cytosol)
   Genes: WP_013794056.1
Subsystem: Redox Metabolism

1. Amylose hydrolysis by alpha-1,4-amylase
   199 H2O + Amylose (n=300 repeat units, alpha-1,4-glc) → 100 D-Glucose + 100 Maltose  (extracellular space)
   Genes: WP_013794095.1
Subsystem: Starch metabolism

1. Benzoate CoA ligase, EC 6.2.1.25
   ATP + CoA + 4 H+ + Benzoate → AMP + Diphosphate + Benzoyl-CoA  (cytosol)
2. Benzoylsuccinyl-CoA thiolase
   CoA + 4 H+ + O-Succinylbenzoyl-CoA ⇌ Succinyl-CoA + Benzoyl-CoA  (cytosol)
Subsystem: Aromatic Compound degradation

1. Carbamate kinase, EC 2.7.2.2
   ATP + CO2 + Ammonium ⇌ ADP + Carbamoyl phosphate + 2 H+  (cytosol)
   Genes: WP_003103897.1
2. Nitrite Reductase (Ubiquinole-8, periplasm)
   3 Ubiquinol-8 [cytosol] + 2 H+ [periplasm] + Nitrite [periplasm] → 3 Ubiquinone-8 [cytosol] + 2 H2O [periplasm] + Ammonium [periplasm]
Subsystem: Nitrogen metabolism

1. D amino acid oxidase, EC 1.4.3.3
   D-Alanine + H2O + O2 → Hydrogen peroxide + Ammonium + Pyruvate  (cytosol)
   Genes: WP_003108261.1
Subsystem: Other Amino Acid Metabolism

1. 2-dehydro-3-deoxy-D-gluconate transport via proton symport, reversible
   2-Dehydro-3-deoxy-D-gluconate [extracellular space] + H+ [extracellular space] ⇌ 2-Dehydro-3-deoxy-D-gluconate [cytosol] + H+ [cytosol]
   Genes: WP_003107670.1
Subsystem: Secondary transporters

1. Dihydroneopterin aldolase
   Dihydroneopterin → Glycolaldehyde + 2 Amino 4 hydroxy 6 hydroxymethyl 7 8 dihydropteridine  (cytosol)
2. Dihydropteroate synthase
   4-Aminobenzoate + 2 Amino 4 hydroxy 6 hydroxymethyl 7 8 dihydropteridine → Dihydropteroate + H2O  (cytosol)
   Genes: WP_013793868.1
Subsystem: Folate biosynthesis

1. Decaprenyl synthase, EC 2.5.1.91
   Farnesyl diphosphate + 7 Isopentenyl diphosphate → 7 Diphosphate + All trans Decaprenyl diphosphate  (cytosol)
2. Undecaprenyl-diphosphate synthase
   Isopentenyl diphosphate + All trans Decaprenyl diphosphate → Diphosphate + Undecaprenyl diphosphate  (cytosol)
   Genes: WP_013794347.1
Subsystem: Polyprenyl Metabolism

1. Fatty acid  CoA ligase  hexadecanoate, EC 6.2.1.3
   ATP + CoA + Hexadecanoate (n-C16:0) → AMP + Palmitoyl-CoA (n-C16:0CoA) + Diphosphate  (cytosol)
   Genes: WP_003107201.1
Subsystem: Fatty acid activation

1. D Fructose 1 phosphate D glyceraldehyde 3 phosphate lyase, EC 4.1.2.13
   D-Fructose 1-phosphate ⇌ Dihydroxyacetone phosphate + D-Glyceraldehyde  (cytosol)
   Genes: WP_003104481.1
2. Mannose 1 phosphate guanylyltransferase, EC 2.7.7.13
   GTP + H+ + D-Mannose 1-phosphate → GDP-D-mannose + Diphosphate  (cytosol)
Subsystem: Fructose and mannose metabolism

1. FmnRD dependent monooxygenase  methanesulfonate
   Methanesulfonate + O2 + Flavin mononucleotide reduced → Formaldehyde + FMN + H+ + H2O + Sulfite  (cytosol)
Subsystem: Phosphate and sulfur

1. Glutamine synthetase, EC 6.3.1.2
   ATP + L-Glutamate + Ammonium → ADP + L-Glutamine + H+ + Phosphate  (cytosol)
   Genes: WP_003107721.1
2. Glutamate dehydrogenase (NADP), EC 1.4.1.4
   L-Glutamate + H2O + NADP+ ⇌ 2-Oxoglutarate + H+ + NADPH + Ammonium  (cytosol)
   Genes: WP_003106603.1
Subsystem: Glutamate metabolism

1. D glutamate transport in via proton symport
   H+ [extracellular space] + D-Glutamate [extracellular space] → D-Glutamate [cytosol] + H+ [cytosol]
Subsystem: DGLU transport

1. Glyoxalate carboligase, EC 4.1.1.47
   2 Glyoxylate + H+ → 2-Hydroxy-3-oxopropanoate + CO2  (cytosol)
2. Glycerate kinase, EC 2.7.1.31
   ATP + (R)-Glycerate → 3-Phospho-D-glycerate + ADP + H+  (cytosol)
   Genes: WP_003108523.1
Subsystem: Glyoxylate Metabolism

1. Glycogen hydrolysis by samylases
   1124 H2O + Glycogen (n=1500 repeat units) (glc alpha 1,4/6 glc) → 750 D-Glucose + 375 Maltose  (extracellular space)
   Genes: WP_013794095.1
Subsystem: Glycogen Metabolism

1. Glycine oxidase, EC 1.4.3.19, 1.4.3.3
   Glycine + H2O + O2 → Glyoxylate + Hydrogen peroxide + Ammonium  (cytosol)
   Genes: WP_003108261.1
Subsystem: Glyoxylate and dicarboxylate metabolism

1. Glyoxalase I; Ni-dependent, EC 4.4.1.5
   (R)-S-Lactoylglutathione ⇌ Reduced glutathione + Methylglyoxal  (cytosol)
   Genes: WP_003102359.1
Subsystem: Calvin cycle/Pentose phosphate pathway

1. Glutathione peridoxase, EC 1.11.1.9
   2 Reduced glutathione + Hydrogen peroxide → Oxidized glutathione + 2 H2O  (cytosol)
   Genes: WP_003107994.1
Subsystem: Glutathione metabolism

1. Isocitrate transport inout via proton symport
   H+ [extracellular space] + Isocitrate [extracellular space] ⇌ H+ [cytosol] + Isocitrate [cytosol]
   Genes: WP_003105318.1
Subsystem: ICIT transport

1. Inositol 2-dehydrogenase, EC 1.1.1.18
   Myo-Inositol + NAD+ → H+ + NADH + 2-Inosose  (cytosol)
   Genes: WP_041828601.1
2. 3-oxoacid CoA-transferase (Succinyl-CoA: acetoacetate), EC 2.8.3.5
   Acetoacetate + Succinyl-CoA → Acetoacetyl-CoA + Succinate  (cytosol)
   Genes: WP_003107199.1
Subsystem: Central Metabolism

1. Alpha glucosidase, EC 3.2.1.20
   H2O + Maltose → 2 D-Glucose  (cytosol)
   Genes: WP_013794091.1 or WP_013794351.1
Subsystem: Starch and sucrose metabolism

1. Mannitol dehydrogenase (fructose), EC 1.1.1.67
   NAD+ + D-Mannitol → D-Fructose + H+ + NADH  (cytosol)
2. Mannitol dehydrogenase, EC 1.1.1.255
   NAD+ + D-Mannitol ⇌ H+ + D-Mannose + NADH  (cytosol)
Subsystem: Mannitol Metabolism

1. NAPRTase, EC 2.4.2.11
   H+ + Nicotinate + 5-Phospho-alpha-D-ribose 1-diphosphate → Nicotinate D-ribonucleotide + Diphosphate  (cytosol)
   Genes: WP_003105446.1
Subsystem: Nicotinate and nicotinamide metabolism

1. Nicotinamide ribonucleotide phosphohydrolase, EC 3.1.3.5
   H2O + NMN → Phosphate + N Ribosylnicotinamide C11H15N2O5  (cytosol)
   Genes: WP_013794161.1
2. Purine nucleoside phosphorylase, EC 2.4.2.1
   Phosphate + N Ribosylnicotinamide C11H15N2O5 ⇌ H+ + Nicotinamide + Alpha-D-Ribose 1-phosphate  (cytosol)
   Genes: WP_003104363.1 or WP_003107047.1
Subsystem: NAD Metabolism

1. Nucleoside-triphosphatase (ATP), EC 3.6.4.9
   ATP + H2O → ADP + H+ + Phosphate  (cytosol)
   Genes: WP_003107729.1 or WP_013793575.1 or WP_041828398.1
2. ATP maintenance requirement, EC 3.6.1.15, 3.6.1.3, 3.6.1.5
   ATP + H2O → ADP + H+ + Phosphate  (cytosol)
   Genes: none (spontaneous)
Subsystem: Biomass and maintenance functions

1. Ornithine transport via ABC system, EC 3.6.3.21
   ATP [cytosol] + H2O [cytosol] + Ornithine [extracellular space] → ADP [cytosol] + H+ [cytosol] + Ornithine [cytosol] + Phosphate [cytosol]
Subsystem: ORN transport

1. Pyruvate dehydrogenase (lipoamide), EC 1.2.4.1
   H+ + Pyruvate + Lipoamide → CO2 + S-Acetyldihydrolipoamide  (cytosol)
   Genes: WP_013794066.1
2. Pyruvate dehydrogenase (dihydrolipoamide) reversible, EC 2.3.1.12
   CoA + S-Acetyldihydrolipoamide ⇌ Acetyl-CoA + Dihydrolipoamide  (cytosol)
Subsystem: Gluconeogenesis

1. Polyphosphate kinase
   ATP + Diphosphate → ADP + Inorganic triphosphate  (cytosol)
   Genes: WP_004346987.1 or WP_041828596.1
2. Polyphosphate kinase
   ATP + Phosphate → ADP + Diphosphate  (cytosol)
   Genes: WP_004346987.1 or WP_041828596.1
Subsystem: Respiration

1. Pyridoxal oxidase, EC 1.4.3.5
   2 Hydrogen peroxide + Pyridoxamine → 2 H2O + Ammonium + 0.5 O2 + Pyridoxal  (cytosol)
Subsystem: Pyridoxine Metabolism

1. Raffinose hydrolyzing enzyme, EC 3.2.1.26
   H2O + Raffinose → D-Fructose + Melibiose  (cytosol)
   Genes: WP_003102626.1 or WP_013793625.1
Subsystem: Raffinose Metabolism

1. Raffinose hydrolase, EC 3.2.1.26
   H2O + Raffinose → D-Fructose + Melibiose  (periplasm)
   Genes: WP_013793625.1
Subsystem: Alternate Carbon source

1. RBK Dr, EC 2.7.1.16, 2.7.1.47
   ATP + D-Ribulose → ADP + H+ + D-Ribulose 5-phosphate  (cytosol)
Subsystem: Pentose and glucuronate interconversions

1. Sulfite reductase (menaquinol) periplasmic
   3 Menaquinol 8 [cytosol] + 2 H+ [periplasm] + Sulfite [periplasm] → 3 Menaquinone 8 [cytosol] + 3 H2O [periplasm] + Hydrogen sulfide [periplasm]
Subsystem: Sulfur metabolism

1. DTDP-4-dehydrorhamnose reductase, EC 1.1.1.133
   DTDP-L-rhamnose + NADP+ ⇌ DTDP-4-dehydro-6-deoxy-L-mannose + H+ + NADPH  (cytosol)
   Genes: WP_003103693.1
Subsystem: Lipopolysaccharide biosynthesis

1. Hydrogen peroxide reductase (thioredoxin), EC 1.11.1.16
   Hydrogen peroxide + Reduced thioredoxin → 2 H2O + Oxidized thioredoxin  (cytosol)
   Genes: WP_003102914.1 and WP_013793970.1
Subsystem: Cofactor and Prosthetic Group Metabolism

1. L-allo-Threonine Aldolase, EC 4.1.2.5
   L-Allo-threonine → Acetaldehyde + Glycine  (cytosol)
   Genes: WP_013793901.1
2. Threonine aldolase, EC 4.1.2.5
   L-Threonine → Acetaldehyde + Glycine  (cytosol)
   Genes: WP_013793901.1
Subsystem: Glycine, serine, alanine, and threonine metabolism

1. TMDSf, EC 2.1.1.45
   DUMP + Reduced FMN + 5,10-Methylenetetrahydrofolate → DTMP + FMN + 5,6,7,8-Tetrahydrofolate  (cytosol)
Subsystem: Nucleotide interconversion

1. Thiaminase, EC 3.5.99.2
   H2O + Thiamin → 4-Amino-5-hydroxymethyl-2-methylpyrimidine + 4-Methyl-5-(2-hydroxyethyl)-thiazole + H+  (cytosol)
Subsystem: Thiamine metabolism

1. Tryptophan transaminase, EC 2.6.1.27
   2-Oxoglutarate + L-Tryptophan ⇌ L-Glutamate + Indolepyruvate  (cytosol)
   Genes: WP_013793946.1
Subsystem: Tryptophan metabolism